Vitamin B2 metabolism in Streptococcus pneumoniae PNI0010
Subsystem of AGORA2 Streptococcus pneumoniae PNI0010, a genome-scale metabolic model of Streptococcus pneumoniae PNI0010, version 2.01. It holds 11 reactions and 9 genes.

- D-ribulose 5-phosphate(2-) => 3,4-dihydroxy-2-butanone 4-phosphate + Formate + proton in the cytosol. 3,4-Dihydroxy-2-butanone-4-phosphate synthase (EC 4.1.99.12), encoded by 1159092.3.395_6.peg.
- 4-(1-D-Ribitylamino)-5-aminouracil + 3,4-dihydroxy-2-butanone 4-phosphate => 6,7-Dimethyl-8-(1-D-ribityl)lumazine + 2 Water + hydrogenphosphate in the cytosol. riboflavin synthase (EC 2.5.1.9), encoded by 1159092.3.394_8.peg.
- 2 6,7-Dimethyl-8-(1-D-ribityl)lumazine => 4-(1-D-Ribitylamino)-5-aminouracil + Riboflavin in the cytosol. riboflavin synthase (EC 2.5.1.9), encoded by 1159092.3.396_10.peg.
- ATP + Riboflavin => ADP + FMN + proton in the cytosol. Riboflavin Kinase (EC 2.7.1.26), encoded by 1159092.3.23_17_19.peg.
- ATP + FMN + proton => Flavin adenine dinucleotide oxidized + Diphosphate in the cytosol. FMN Adenylyltransferase (EC 2.7.7.2), encoded by 1159092.3.23_17_19.peg.
- 2,5-Diamino-6-(ribosylamino)-4-(3H)-pyrimidinone 5-phosphate + Water + proton => 5-Amino-6-(5-phosphoribosylamino)uracil + Ammonium in the cytosol. diaminohydroxyphosphoribosylaminopryrimidine deaminase (25drapp) (EC 3.5.4.26), encoded by 1159092.3.397_2_5.peg.
- 5-Amino-6-(5-phosphoribosylamino)uracil + proton + Nicotinamide adenine dinucleotide phosphate - reduced => 5-Amino-6-(5-phosphoribitylamino)uracil + Nicotinamide adenine dinucleotide phosphate in the cytosol. 5-amino-6-(5-phosphoribosylamino)uracil reductase (EC 1.1.1.193), encoded by 1159092.3.397_2_5.peg.
- 4 Fe2+ + 4 proton + O2 => 4 Fe3+ + 2 Water in the cytosol. Ferroxidase (EC 1.16.3.1), encoded by PNI0010_RS07900.
- GTP + 3 Water => 2,5-Diamino-6-hydroxy-4-(5-phosphoribosylamino)-pyrimidine + Formate + 2 proton + Diphosphate in the cytosol. GTP cyclohydrolase II (EC 3.5.4.25), encoded by 1159092.3.395_6.peg.
- 2,5-Diamino-6-hydroxy-4-(5-phosphoribosylamino)-pyrimidine + Water + proton => 5-Amino-6-(5-phosphoribosylamino)uracil + Ammonium in the cytosol. diaminohydroxyphosphoribosylaminopyrimidine deaminase (EC 3.5.4.26), encoded by PNI0010_RS05110 and PNI0010_RS05110.
- ATP + GTP => AMP + Guanosine 3-diphosphate 5-triphosphate + proton in the cytosol. GTP diphosphokinase (EC 2.7.6.5), encoded by PNI0010_RS08230 or PNI0010_RS03385.